purine nucleobases degradation II (anaerobic) in Phenylobacterium zucineum
Subsystem of Phenylobacterium-zucineum (paromita98/RECONSTRUCTION-OF-GENOME-SCALE-METABOLIC-MODEL), a genome-scale metabolic model of Phenylobacterium zucineum. It holds 19 reactions and 9 genes.

- ATP + Acetate ⇌ ADP + Acetylphosphate in the cytosol. ATP:acetate phosphotransferase (EC 2.7.2.1), encoded by NC_011143_1_244993_243869 or NC_011143_1_86278_85400.
- Phosphate + Acetyl-CoA ⇌ CoA + Acetylphosphate in the cytosol. acetyl-CoA:phosphate acetyltransferase (EC 2.3.1.8), no gene assigned.
- NADP + 5-10-Methylenetetrahydrofolate ⇌ NADPH + 5-10-Methenyltetrahydrofolate in the cytosol. 5,10-methylenetetrahydrofolate:NADP+ oxidoreductase (EC 1.5.1.5), encoded by NC_011144_1_2278064_2277186.
- H2O + 5-10-Methenyltetrahydrofolate ⇌ H+ + 10-Formyltetrahydrofolate in the cytosol. 5,10-Methenyltetrahydrofolate 5-hydrolase(decyclizing) (EC 3.5.4.9), encoded by NC_011144_1_2278064_2277186.
- H2O + 10-Formyltetrahydrofolate → H+ + Formate + Tetrahydrofolate in the cytosol. 10-Formyltetrahydrofolate amidohydrolase (EC 3.5.1.10), encoded by NC_011144_1_1222713_1221886 or NC_011144_1_2751207_2752034.
- H2O + Glycine + 5-10-Methylenetetrahydrofolate ⇌ L-Serine + Tetrahydrofolate in the cytosol. 5,10-Methylenetetrahydrofolate:glycine hydroxymethyltransferase (EC 2.1.2.1), encoded by NC_011144_1_1880385_1879099.
- L-Serine → Pyruvate + NH3 in the cytosol. L-serine ammonia-lyase (EC 4.3.1.17, 4.2.1.13), no gene assigned.
- CO2 + H+ + Acetyl-CoA + 2 Reducedferredoxin ⇌ Pyruvate + CoA + 2 Oxidizedferredoxin in the cytosol. pyruvate ferredoxin oxidoreductase (EC 1.2.7.1), encoded by NC_011143_1_150531_147004.
- Pyruvate + 2 H+ + CoA + FMN → CO2 + Acetyl-CoA + FMNH2 in the cytosol. PDH2 (EC 1.2.7.1, 1.2.7.2), encoded by NC_011143_1_150531_147004.
- CoA + 2-Oxobutyrate + 2 Oxidizedferredoxin → CO2 + H+ + Propionyl-CoA + 2 Reducedferredoxin in the cytosol. 2-oxobutanoate:ferredoxin 2-oxidoreductase (CoA-propionylating) (EC 1.2.7.1, 1.2.7.2), encoded by NC_011143_1_152182_150575.
- L-Serine ⇌ H2O + Dehydroalanine in the cytosol. L-Serine hydro-lyase (deaminating) (EC 4.3.1.17, 4.2.1.13), no gene assigned.
- H2O + Dehydroalanine → Pyruvate + NH3 in the cytosol. 2-Aminoacrylate aminohydrolase (EC 4.3.1.17, 4.2.1.13), no gene assigned.
- L-Serine + H4MPT → H2O + Glycine + 5,10-Methylenetetrahydromethanopterin in the cytosol. 5,10-methylenetetrahydromethanopterin:glycine hydroxymethyltransferase (EC 2.1.2.1), encoded by NC_011144_1_1880385_1879099. Closed in the default model.
- Glycine + 5-Formiminotetrahydrofolate ⇌ Tetrahydrofolate + Formiminoglycine in the cytosol. 5-Formiminotetrahydrofolate:glycine N-formiminotransferase (EC 2.1.2.4), no gene assigned.
- H+ + H2O + Guanine → NH3 + XAN in the cytosol. Guanine aminohydrolase (EC 3.5.4.3), no gene assigned.
- H2O + NAD + HYXN ⇌ H+ + NADH + XAN in the cytosol. hypoxanthine:NAD+ oxidoreductase (EC 1.17.1.4, 1.1.1.204), encoded by NC_011144_1_810908_813076.
- H2O + NAD + XAN ⇌ H+ + NADH + Urate in the cytosol. xanthine:NAD+ oxidoreductase (EC 1.17.1.4, 1.1.1.204), encoded by NC_011144_1_810908_813076.
- 2 H+ + 5-Formiminotetrahydrofolate → NH3 + 5-10-Methenyltetrahydrofolate in the cytosol. 5-Formiminotetrahydrofolate ammonia-lyase (cyclizing) (EC 4.3.1.4), no gene assigned.
- H2O + Aminoimidazole ⇌ H+ + NH3 + Imidazolone in the cytosol. 4-aminoimidazole aminohydrolase (EC 3.5.4.8), no gene assigned.

Genes: NC_011143_1_244993_243869, NC_011143_1_86278_85400, NC_011144_1_1222713_1221886, NC_011144_1_2751207_2752034, NC_011144_1_1880385_1879099, NC_011144_1_2278064_2277186, NC_011144_1_810908_813076, NC_011143_1_150531_147004, NC_011143_1_152182_150575